A KEGG organism pathway
Organism: Treponema succinifaciens (Prokaryotes > Bacteria > Spirochaetota > Treponema) (part 4 of 4)
The steps and any description are KEGG's general ones. This genome's genes are matched to them by orthology.

Further reactions
* CTP <=> CMP. CTP + H2O <=> CMP + Diphosphate (R00515, EC 3.6.1.-). Catalysed by nucleoside triphosphate pyrophosphatase: Tresu_1209.
* CMP <=> Cytidine. CMP + H2O <=> Cytidine + Orthophosphate (R00511, EC 3.1.3.5). Catalysed by 5'/3'-nucleotidase: Tresu_1070.
* Cytidine <=> Uridine. Cytidine + H2O <=> Uridine + Ammonia (R01878, EC 3.5.4.5). Catalysed by cytidine deaminase: Tresu_0014, Tresu_0862.
* Cytidine <=> Cytosine. Cytidine + Orthophosphate <=> Cytosine + alpha-D-Ribose 1-phosphate (R02296, EC 2.4.2.2). Catalysed by pyrimidine-nucleoside phosphorylase: Tresu_1081.
* CMP <=> Cytidine. ATP + Cytidine <=> ADP + CMP (R00513, EC 2.7.1.48). Catalysed by uridine kinase: Tresu_1127.
* CMP <=> Cytidine. UTP + Cytidine <=> UDP + CMP (R00516). Catalysed by uridine kinase: Tresu_1127.
* CMP <=> Cytidine. GTP + Cytidine <=> GDP + CMP (R00517, EC 2.7.1.48). Catalysed by uridine kinase: Tresu_1127.
* CMP <=> Cytidine. dATP + Cytidine <=> dADP + CMP (R01548). Catalysed by uridine kinase: Tresu_1127.
* CMP <=> Cytidine. dGTP + Cytidine <=> dGDP + CMP (R02091). Catalysed by uridine kinase: Tresu_1127.
* CMP <=> Cytidine. dCTP + Cytidine <=> dCDP + CMP (R02371). Catalysed by uridine kinase: Tresu_1127.
* CMP <=> Cytidine. dUTP + Cytidine <=> dUDP + CMP (R02372). Catalysed by uridine kinase: Tresu_1127.
* CDP <=> CMP. ATP + CMP <=> ADP + CDP (R00512, EC 2.7.4.25). Catalysed by CMP/dCMP kinase: Tresu_1280.
* dUDP <=> dUMP. ATP + dUMP <=> ADP + dUDP (R02098, EC 2.7.4.9). Catalysed by dTMP kinase: Tresu_1840.
* dUMP <=> dCMP. dCMP + H2O <=> dUMP + Ammonia (R01663, EC 3.5.4.12). Catalysed by dCMP deaminase: Tresu_1375.
* dUTP <=> UTP. UTP + Formate <=> dUTP + CO2 + H2O (R11635, EC 1.1.98.6). Catalysed by ribonucleoside-triphosphate reductase (formate): Tresu_0143.
* CTP <=> dCTP. CTP + Formate <=> dCTP + CO2 + H2O (R11636, EC 1.1.98.6). Catalysed by ribonucleoside-triphosphate reductase (formate): Tresu_0143.
* Glutaconyl-1-CoA <=> Crotonoyl-CoA. Glutaconyl-1-CoA <=> Crotonoyl-CoA + CO2 (R03028, EC 1.3.8.6, 7.2.4.5). Catalysed by carboxybiotin decarboxylase: Tresu_0524, Tresu_0886.
* L-Serine <=> 5,10-Methylenetetrahydromethanopterin. L-Serine + 5,6,7,8-Tetrahydromethanopterin <=> 5,10-Methylenetetrahydromethanopterin + Glycine + H2O (R09099, EC 2.1.2.1). Catalysed by glycine hydroxymethyltransferase: Tresu_1775.
* Chitobiose <=> N-Acetyl-D-glucosamine. Chitobiose + H2O <=> 2 N-Acetyl-D-glucosamine (R00022, EC 3.2.1.52). Catalysed by beta-N-acetylhexosaminidase: Tresu_0818, Tresu_1044.
* Chitobiose <=> N-Acetyl-alpha-D-glucosamine 1-phosphate. Chitobiose + Orthophosphate <=> N-Acetyl-D-glucosamine + N-Acetyl-alpha-D-glucosamine 1-phosphate (R09942, EC 2.4.1.280). Catalysed by N,N'-diacetylchitobiose phosphorylase: Tresu_0049.
* Hydroxyproline <=> L-1-Pyrroline-3-hydroxy-5-carboxylate. Hydroxyproline + NAD+ <=> L-1-Pyrroline-3-hydroxy-5-carboxylate + NADH + H+ (R03291, EC 1.5.1.2). Catalysed by pyrroline-5-carboxylate reductase: Tresu_0029.
* Hydroxyproline <=> L-1-Pyrroline-3-hydroxy-5-carboxylate. Hydroxyproline + NADP+ <=> L-1-Pyrroline-3-hydroxy-5-carboxylate + NADPH + H+ (R03293, EC 1.5.1.2). Catalysed by pyrroline-5-carboxylate reductase: Tresu_0029.
* alpha-D-Ribose 1-phosphate <=> D-Ribose 5-phosphate (R01057, EC 5.4.2.2). Catalysed by phosphoglucomutase: Tresu_2063, Tresu_2167.
* UMP <=> UTP. UTP + H2O <=> UMP + Diphosphate (R00662, EC 3.6.1.-). Catalysed by nucleoside triphosphate pyrophosphatase: Tresu_1209.
* UMP <=> Uridine. UMP + H2O <=> Uridine + Orthophosphate (R00963, EC 3.1.3.5). Catalysed by 5'/3'-nucleotidase: Tresu_1070.
* UMP <=> Uracil. UMP + Diphosphate <=> Uracil + 5-Phospho-alpha-D-ribose 1-diphosphate (R00966, EC 2.4.2.9). Catalysed by uracil phosphoribosyltransferase: Tresu_0460.
* UMP <=> Uridine. UTP + Uridine <=> UDP + UMP (R00967). Catalysed by uridine kinase: Tresu_1127.
* UMP <=> Uridine. GTP + Uridine <=> GDP + UMP (R00968, EC 2.7.1.48). Catalysed by uridine kinase: Tresu_1127.
* UMP <=> Uridine. ITP + Uridine <=> IDP + UMP (R00970). Catalysed by uridine kinase: Tresu_1127.
* UMP <=> Uridine. dGTP + Uridine <=> dGDP + UMP (R01880). Catalysed by uridine kinase: Tresu_1127.
* UMP <=> Uridine. dTTP + Uridine <=> dTDP + UMP (R02097). Catalysed by uridine kinase: Tresu_1127.
* UMP <=> Uridine. dCTP + Uridine <=> dCDP + UMP (R02327). Catalysed by uridine kinase: Tresu_1127.
* UMP <=> Uridine. dUTP + Uridine <=> dUDP + UMP (R02332). Catalysed by uridine kinase: Tresu_1127.
* Thiamin diphosphate <=> Thiamin monophosphate. Thiamin diphosphate + H2O <=> Thiamin monophosphate + Orthophosphate (R00615, EC 3.6.1.-). Catalysed by ribosome biogenesis GTPase / thiamine phosphate phosphatase: Tresu_1798.
* Thiamin diphosphate <=> Thiamin triphosphate. Thiamin diphosphate + ADP <=> Thiamin triphosphate + AMP (R11319, EC 2.7.4.3). Catalysed by adenylate kinase: Tresu_1503.
* meso-2,6-Diaminoheptanedioate <=> UDP-N-acetylmuramoyl-L-alanyl-gamma-D-glutamyl-meso-2,6-diaminopimelate. ATP + UDP-N-acetylmuramoyl-L-alanyl-D-glutamate + meso-2,6-Diaminoheptanedioate <=> ADP + Orthophosphate + UDP-N-acetylmuramoyl-L-alanyl-gamma-D-glutamyl-meso-2,6-diaminopimelate (R02788, EC 6.3.2.13). Catalysed by UDP-N-acetylmuramoyl-L-alanyl-D-glutamate--2,6-diaminopimelate ligase: Tresu_0477.
* UDP-N-acetylmuramoyl-L-alanyl-gamma-D-glutamyl-meso-2,6-diaminopimelate <=> UDP-N-acetylmuramoyl-L-alanyl-D-glutamyl-6-carboxy-L-lysyl-D-alanyl-D-alanine. ATP + UDP-N-acetylmuramoyl-L-alanyl-gamma-D-glutamyl-meso-2,6-diaminopimelate + D-Alanyl-D-alanine <=> ADP + Orthophosphate + UDP-N-acetylmuramoyl-L-alanyl-D-glutamyl-6-carboxy-L-lysyl-D-alanyl-D-alanine (R04617, EC 6.3.2.10). Catalysed by UDP-N-acetylmuramoyl-tripeptide--D-alanyl-D-alanine ligase: Tresu_1596.
* UDP-N-acetylmuramoyl-L-alanyl-D-glutamyl-6-carboxy-L-lysyl-D-alanyl-D-alanine <=> Undecaprenyl-diphospho-N-acetylmuramoyl-L-alanyl-D-glutamyl-meso-2,6-diaminopimeloyl-D-alanyl-D-alanine. UDP-N-acetylmuramoyl-L-alanyl-D-glutamyl-6-carboxy-L-lysyl-D-alanyl-D-alanine + di-trans,poly-cis-Undecaprenyl phosphate <=> UMP + Undecaprenyl-diphospho-N-acetylmuramoyl-L-alanyl-D-glutamyl-meso-2,6-diaminopimeloyl-D-alanyl-D-alanine (R05630, EC 2.7.8.13). Catalysed by phospho-N-acetylmuramoyl-pentapeptide-transferase: Tresu_2111.
* Undecaprenyl-diphospho-N-acetylmuramoyl-L-alanyl-D-glutamyl-meso-2,6-diaminopimeloyl-D-alanyl-D-alanine <=> Undecaprenyl-diphospho-N-acetylmuramoyl-(N-acetylglucosamine)-L-alanyl-D-glutamyl-meso-2,6-diaminopimeloyl-D-alanyl-D-alanine. Undecaprenyl-diphospho-N-acetylmuramoyl-L-alanyl-D-glutamyl-meso-2,6-diaminopimeloyl-D-alanyl-D-alanine + UDP-N-acetyl-alpha-D-glucosamine <=> Undecaprenyl-diphospho-N-acetylmuramoyl-(N-acetylglucosamine)-L-alanyl-D-glutamyl-meso-2,6-diaminopimeloyl-D-alanyl-D-alanine + UDP (R05032, EC 2.4.1.227). Catalysed by UDP-N-acetylglucosamine--N-acetylmuramyl-(pentapeptide) pyrophosphoryl-undecaprenol N-acetylglucosamine transferase: Tresu_1291.
* Sucrose <=> D-Glucose + D-Fructose. Sucrose + H2O <=> D-Fructose + D-Glucose (R00801, EC 3.2.1.20, 3.2.1.26). Catalysed by alpha-glucosidase: Tresu_1374; beta-fructofuranosidase: Tresu_0933.
* Cellobiose <=> D-Glucose. Cellobiose + H2O <=> 2 D-Glucose (R00306, EC 3.2.1.21). Catalysed by beta-glucosidase: Tresu_0402.
* Cellobiose <=> D-Glucose 1-phosphate. Cellobiose + Orthophosphate <=> D-Glucose 1-phosphate + D-Glucose (R00952, EC 2.4.1.20). Catalysed by cellobiose phosphorylase: Tresu_1361.
* Cellulose <=> Cellodextrin. Cellulose + H2O <=> Cellulose + Cellodextrin (R11307, EC 3.2.1.4). Catalysed by endoglucanase: Tresu_2492, Tresu_2549.
* Cellodextrin <=> Cellobiose. Cellodextrin + (n-2) H2O <=> (n-2) D-Glucose + Cellobiose (R02887, EC 3.2.1.21). Catalysed by beta-glucosidase: Tresu_0402.
* Cellodextrin <=> Cellobiose (R11308, EC 3.2.1.4). Catalysed by endoglucanase: Tresu_2492, Tresu_2549.
* beta-D-Glucoside <=> D-Glucose. beta-D-Glucoside + H2O <=> D-Glucose + ROH (R03527, EC 3.2.1.21). Catalysed by beta-glucosidase: Tresu_0402.
* Nicotinate D-ribonucleotide <=> Nicotinate. Nicotinate D-ribonucleotide + Diphosphate + ADP + Orthophosphate <=> Nicotinate + 5-Phospho-alpha-D-ribose 1-diphosphate + ATP + H2O + H+ (R01724, EC 6.3.4.21). Catalysed by nicotinate phosphoribosyltransferase: Tresu_1042.
* Nicotinate D-ribonucleotide <=> Deamino-NAD+. Deamino-NAD+ + H2O <=> AMP + Nicotinate D-ribonucleotide (R03004, EC 3.6.1.22). Catalysed by NAD+ diphosphatase: Tresu_0640.
* Nicotinate D-ribonucleotide <=> Nicotinate D-ribonucleoside. Nicotinate D-ribonucleotide + H2O <=> Nicotinate D-ribonucleoside + Orthophosphate (R03346, EC 3.1.3.5). Catalysed by 5'/3'-nucleotidase: Tresu_1070.
* Nicotinate D-ribonucleoside <=> Nicotinate. Nicotinate D-ribonucleoside + Orthophosphate <=> Nicotinate + alpha-D-Ribose 1-phosphate + H+ (R02295, EC 2.4.2.1). Catalysed by purine-nucleoside phosphorylase: Tresu_1848.
* NAD+ <=> NADP+. ATP + NAD+ <=> ADP + NADP+ (R00104, EC 2.7.1.23). Catalysed by NAD+ kinase: Tresu_1832.
* NAD+ <=> Nicotinamide. NAD+ + Histone N6-acetyl-L-lysine + H2O <=> Nicotinamide + Histone-L-lysine + O-Acetyl-ADP-ribose + H+ (R10633, EC 2.3.1.286). Catalysed by NAD-dependent protein deacetylase/lipoamidase: Tresu_0119.
* NAD+ <=> Nicotinamide. NAD+ + Protein N6-acetyl-L-lysine + H2O <=> Nicotinamide + Protein lysine + O-Acetyl-ADP-ribose + H+ (R10634, EC 2.3.1.286). Catalysed by NAD-dependent protein deacetylase/lipoamidase: Tresu_0119.
* dGDP <=> dGTP. dGTP + Pyruvate <=> dGDP + Phosphoenolpyruvate (R01858, EC 2.7.1.40). Catalysed by pyruvate kinase: Tresu_0490.
* dCDP <=> dCMP. ATP + dCMP <=> ADP + dCDP (R01665, EC 2.7.4.25). Catalysed by CMP/dCMP kinase: Tresu_1280.
* 1,4-beta-D-Mannan <=> D-Mannose. 1,4-beta-D-Mannan + (n-1) H2O <=> n D-Mannose (R01332, EC 3.2.1.78). Catalysed by mannan endo-1,4-beta-mannosidase: Tresu_1057.
* L-Alanine <=> D-Alanine (R00401, EC 5.1.1.1). Catalysed by alanine racemase: Tresu_1256.
* Indole <=> L-Tryptophan. L-Serine + Indole <=> L-Tryptophan + H2O (R00674, EC 4.2.1.20). Catalysed by tryptophan synthase beta chain: Tresu_0595.
* Pyridoxamine phosphate <=> Pyridoxamine. ATP + Pyridoxamine <=> ADP + Pyridoxamine phosphate (R02493, EC 2.7.1.35). Catalysed by pyridoxine kinase: Tresu_2137.
* O-Phospho-L-serine <=> L-Cysteine. O-Phospho-L-serine + Hydrogen sulfide <=> L-Cysteine + Orthophosphate (R07274, EC 2.5.1.47). Catalysed by cysteine synthase: Tresu_1570.
* Thymine <=> Thymidine. Thymidine + Orthophosphate <=> Thymine + 2-Deoxy-D-ribose 1-phosphate (R01570, EC 2.4.2.2). Catalysed by pyrimidine-nucleoside phosphorylase: Tresu_1081.
* dTTP <=> dTMP. dTTP + H2O <=> dTMP + Diphosphate (R11323, EC 3.6.1.-). Catalysed by nucleoside triphosphate pyrophosphatase: Tresu_1209.
* Thymidine <=> dTMP. dTMP + H2O <=> Thymidine + Orthophosphate (R01569, EC 3.1.3.5). Catalysed by 5'/3'-nucleotidase: Tresu_1070.
* Biotin <=> Biotinyl-5'-AMP. ATP + Biotin <=> Diphosphate + Biotinyl-5'-AMP (R01074, EC 6.3.4.15). Catalysed by BirA family transcriptional regulator, biotin operon repressor / biotin---[acetyl-CoA-carboxylase] ligase: Tresu_0085, Tresu_2219.
* Biotinyl-5'-AMP <=> Holo-[carboxylase]. Biotinyl-5'-AMP + Apo-[carboxylase] <=> AMP + Holo-[carboxylase] (R05145, EC 6.3.4.15). Catalysed by BirA family transcriptional regulator, biotin operon repressor / biotin---[acetyl-CoA-carboxylase] ligase: Tresu_0085, Tresu_2219.
* Starch <=> Dextrin. Starch <=> Dextrin + Maltose (R02112, EC 3.2.1.1). Catalysed by alpha-amylase: Tresu_1373.
* Maltodextrin <=> Maltose. Maltodextrin + H2O <=> Maltose (R11262, EC 3.2.1.1). Catalysed by alpha-amylase: Tresu_1373.
* Maltose <=> D-Glucose. Maltose + H2O <=> 2 D-Glucose (R00028, EC 3.2.1.20). Catalysed by alpha-glucosidase: Tresu_1374.
* Maltose <=> D-Glucose. Amylose + n D-Glucose <=> n Maltose (R05196, EC 2.4.1.25). Catalysed by 4-alpha-glucanotransferase: Tresu_0484, Tresu_2493.
* Tetrahydrobiopterin <=> 7,8-Dihydrobiopterin. Tetrahydrobiopterin + NADP+ <=> 7,8-Dihydrobiopterin + NADPH + H+ (R11765, EC 1.5.1.3). Catalysed by dihydrofolate reductase: Tresu_0121.
* Naringenin <=> Naringenin 7-O-beta-D-glucoside. Naringenin 7-O-beta-D-glucoside + H2O <=> Naringenin + beta-D-Glucose (R13081, EC 3.2.1.21). Catalysed by beta-glucosidase: Tresu_0402.
* (S)-4-Hydroxymandelonitrile <=> Dhurrin. Dhurrin + H2O <=> (S)-4-Hydroxymandelonitrile + beta-D-Glucose (R10035, EC 3.2.1.21). Catalysed by beta-glucosidase: Tresu_0402.
* Propanoate <=> Propanoyl-CoA. ATP + Propanoate + CoA <=> AMP + Diphosphate + Propanoyl-CoA (R00925, EC 6.2.1.1). Catalysed by acetyl-CoA synthetase: Tresu_1583.
* Propanoate <=> Propanoyl phosphate. ATP + Propanoate <=> ADP + Propanoyl phosphate (R01353, EC 2.7.2.1). Catalysed by acetate kinase: Tresu_0074.
* D-Tagatose 6-phosphate <=> D-Tagatose 1,6-bisphosphate. D-Tagatose 6-phosphate + ATP <=> D-Tagatose 1,6-bisphosphate + ADP (R03236, EC 2.7.1.11). Catalysed by 6-phosphofructokinase 1: Tresu_2204; ATP-dependent phosphofructokinase / diphosphate-dependent phosphofructokinase: Tresu_0342.
* D-Tagatose 6-phosphate <=> D-Tagatose 1,6-bisphosphate. CTP + D-Tagatose 6-phosphate <=> CDP + D-Tagatose 1,6-bisphosphate (R03237, EC 2.7.1.11). Catalysed by 6-phosphofructokinase 1: Tresu_2204.
* D-Tagatose 6-phosphate <=> D-Tagatose 1,6-bisphosphate. UTP + D-Tagatose 6-phosphate <=> UDP + D-Tagatose 1,6-bisphosphate (R03238, EC 2.7.1.11). Catalysed by 6-phosphofructokinase 1: Tresu_2204.
* D-Tagatose 6-phosphate <=> D-Tagatose 1,6-bisphosphate. ITP + D-Tagatose 6-phosphate <=> IDP + D-Tagatose 1,6-bisphosphate (R03239, EC 2.7.1.11). Catalysed by 6-phosphofructokinase 1: Tresu_2204.
* 3'-Phosphoadenylyl sulfate <=> Adenylyl sulfate. 3'-Phosphoadenylyl sulfate + H2O <=> Adenylyl sulfate + Orthophosphate (R00508, EC 3.1.3.7). Catalysed by bifunctional oligoribonuclease and PAP phosphatase NrnA: Tresu_1423.
* Lactose <=> alpha-D-Glucose + D-Galactose. Lactose + H2O <=> alpha-D-Glucose + D-Galactose (R01678, EC 3.2.1.23). Catalysed by beta-galactosidase: Tresu_1792, Tresu_2010.
* Raffinose <=> Melibiose. Raffinose + H2O <=> Melibiose + D-Fructose (R02410, EC 3.2.1.26). Catalysed by beta-fructofuranosidase: Tresu_0933.
* Stachyose <=> D-Gal alpha 1->6D-Gal alpha 1->6D-Glucose. Stachyose + H2O <=> D-Gal alpha 1->6D-Gal alpha 1->6D-Glucose + D-Fructose (R03635, EC 3.2.1.26). Catalysed by beta-fructofuranosidase: Tresu_0933.
* sn-Glycerol 3-phosphate <=> Glycerone phosphate. sn-Glycerol 3-phosphate + NAD+ <=> Glycerone phosphate + NADH + H+ (R00842, EC 1.1.1.94). Catalysed by glycerol-3-phosphate dehydrogenase (NAD(P)+): Tresu_0411.
* sn-Glycerol 3-phosphate <=> Glycerone phosphate. sn-Glycerol 3-phosphate + NADP+ <=> Glycerone phosphate + NADPH + H+ (R00844, EC 1.1.1.94). Catalysed by glycerol-3-phosphate dehydrogenase (NAD(P)+): Tresu_0411.
* 1,2-Diacyl-sn-glycerol <=> 1,2-Diacyl-3-alpha-D-glucosyl-sn-glycerol. UDP-glucose + 1,2-Diacyl-sn-glycerol <=> UDP + 1,2-Diacyl-3-alpha-D-glucosyl-sn-glycerol (R10850, EC 2.4.1.337). Catalysed by 1,2-diacylglycerol 3-alpha-glucosyltransferase: Tresu_1580.
* Ethylene glycol <=> Glycolaldehyde. Ethylene glycol + NAD+ <=> Glycolaldehyde + NADH + H+ (R01781, EC 1.1.1.77). Catalysed by lactaldehyde reductase: Tresu_0976.
* CDP-diacylglycerol <=> Phosphatidylglycerophosphate. CDP-diacylglycerol + sn-Glycerol 3-phosphate <=> CMP + Phosphatidylglycerophosphate (R01801, EC 2.7.8.5). Catalysed by CDP-diacylglycerol---glycerol-3-phosphate 3-phosphatidyltransferase: Tresu_2317.
* Cardiolipin <=> Phosphatidylglycerol. 2 Phosphatidylglycerol <=> Cardiolipin + Glycerol (R07390, EC 2.7.8.-). Catalysed by cardiolipin synthase A/B: Tresu_0038.
* D-Glucose 6-phosphate <=> D-Glucose. ATP + D-Glucose <=> ADP + D-Glucose 6-phosphate (R00299, EC 2.7.1.1). Catalysed by hexokinase: Tresu_1557.
* D-Glucose 6-phosphate <=> D-Fructose 6-phosphate (R00771, EC 5.3.1.9). Catalysed by glucose-6-phosphate isomerase: Tresu_0984.
* Lactosylceramide <=> Glucosylceramide. Lactosylceramide + H2O <=> Glucosylceramide + D-Galactose (R03355, EC 3.2.1.23). Catalysed by beta-galactosidase: Tresu_1792, Tresu_2010.
* 4-Hydroxy-2-oxoglutarate <=> Glyoxylate. 4-Hydroxy-2-oxoglutarate <=> Pyruvate + Glyoxylate (R00470, EC 4.1.3.42). Catalysed by 2-dehydro-3-deoxyphosphogluconate aldolase / (4S)-4-hydroxy-2-oxoglutarate aldolase: Tresu_2199.
* L-Asparagine <=> L-Aspartate. ATP + L-Aspartate + Ammonia <=> AMP + Diphosphate + L-Asparagine (R00483, EC 6.3.1.1). Catalysed by aspartate--ammonia ligase: Tresu_1490.
* L-Asparagine <=> L-Aspartate. ATP + L-Aspartate + L-Glutamine + H2O <=> AMP + Diphosphate + L-Asparagine + L-Glutamate (R00578, EC 6.3.5.4). Catalysed by asparagine synthase (glutamine-hydrolysing): Tresu_0132.
* ITP <=> IMP. ITP + H2O <=> IMP + Diphosphate (R00720, EC 3.6.1.66). Catalysed by XTP/dITP diphosphohydrolase: Tresu_1426.
* ITP <=> IDP. ATP + IDP <=> ADP + ITP (R00722, EC 2.7.4.6). Catalysed by nucleoside-diphosphate kinase: Tresu_0410.
* O-Acetyl-L-homoserine <=> L-Homocysteine. O-Acetyl-L-homoserine + Hydrogen sulfide <=> L-Homocysteine + Acetate (R01287, EC 2.5.1.49). Catalysed by O-acetylhomoserine (thiol)-lyase: Tresu_0035, Tresu_1856.
* 1,4-beta-D-Xylan <=> D-Xylose. D-Xylose + 1,4-beta-D-Xylan <=> 1,4-beta-D-Xylan + H2O (R01433, EC 3.2.1.37). Catalysed by xylan 1,4-beta-xylosidase: Tresu_0053.
* D-Xylose <=> D-Xylulose (R01432, EC 5.3.1.5). Catalysed by xylose isomerase: Tresu_1283.
* Deoxycytidine <=> dCMP. dCMP + H2O <=> Deoxycytidine + Orthophosphate (R01664, EC 3.1.3.5). Catalysed by 5'/3'-nucleotidase: Tresu_1070.
* (R)-S-Lactoylglutathione <=> (R)-Lactate. (R)-S-Lactoylglutathione + H2O <=> Glutathione + (R)-Lactate (R01736, EC 3.1.2.6). Catalysed by hydroxyacylglutathione hydrolase: Tresu_0378, Tresu_0623.
* O-Acetyl-L-homoserine <=> L-Homoserine. Acetyl-CoA + L-Homoserine <=> CoA + O-Acetyl-L-homoserine (R01776, EC 2.3.1.31). Catalysed by homoserine O-succinyltransferase/O-acetyltransferase: Tresu_2143.
* D-Glucosamine <=> D-Glucosamine 6-phosphate. ATP + D-Glucosamine <=> ADP + D-Glucosamine 6-phosphate (R01961, EC 2.7.1.1). Catalysed by hexokinase: Tresu_1557.
* O-Acetyl-L-homoserine <=> L-Homocysteine. O-Acetyl-L-homoserine + Thiosulfate + Thioredoxin + H+ <=> L-Homocysteine + Sulfite + Thioredoxin disulfide + Acetate (R02026). Catalysed by O-acetylhomoserine (thiol)-lyase: Tresu_0035, Tresu_1856.
* Propane-1,2-diol <=> (S)-Lactaldehyde. Propane-1,2-diol + NAD+ <=> (S)-Lactaldehyde + NADH + H+ (R02257, EC 1.1.1.77). Catalysed by lactaldehyde reductase: Tresu_0976.
* Nicotinamide-beta-riboside <=> Nicotinamide. Nicotinamide-beta-riboside + Orthophosphate <=> Nicotinamide + alpha-D-Ribose 1-phosphate (R02294, EC 2.4.2.1). Catalysed by purine-nucleoside phosphorylase: Tresu_1848.
* Nicotinamide-beta-riboside <=> Nicotinamide D-ribonucleotide. Nicotinamide D-ribonucleotide + H2O <=> Nicotinamide-beta-riboside + Orthophosphate (R02323, EC 3.1.3.5). Catalysed by 5'/3'-nucleotidase: Tresu_1070.
* Nicotinamide D-ribonucleotide <=> NAD+. NAD+ + H2O <=> AMP + Nicotinamide D-ribonucleotide (R00103, EC 3.6.1.22). Catalysed by NAD+ diphosphatase: Tresu_0640.
* Nicotinamide D-ribonucleotide <=> NAD+. ATP + Nicotinamide D-ribonucleotide <=> Diphosphate + NAD+ (R00137, EC 2.7.7.18). Catalysed by nicotinate-nucleotide adenylyltransferase: Tresu_0895.
* Deoxycytidine <=> Deoxyuridine. Deoxycytidine + H2O <=> Deoxyuridine + Ammonia (R02485, EC 3.5.4.5). Catalysed by cytidine deaminase: Tresu_0014, Tresu_0862.
* Deoxyuridine <=> dUMP. dUMP + H2O <=> Deoxyuridine + Orthophosphate (R02102, EC 3.1.3.5). Catalysed by 5'/3'-nucleotidase: Tresu_1070.
* Deoxyuridine <=> Uracil. Deoxyuridine + Orthophosphate <=> Uracil + 2-Deoxy-D-ribose 1-phosphate (R02484, EC 2.4.2.2, 2.4.2.1). Catalysed by pyrimidine-nucleoside phosphorylase: Tresu_1081; purine-nucleoside phosphorylase: Tresu_1848.
* beta-D-Fructose 6-phosphate <=> alpha-D-Glucose 6-phosphate. alpha-D-Glucose 6-phosphate <=> beta-D-Fructose 6-phosphate (R02740, EC 5.3.1.9). Catalysed by glucose-6-phosphate isomerase: Tresu_0984.
* 2-Deoxy-D-ribose 5-phosphate <=> D-Glyceraldehyde 3-phosphate. 2-Deoxy-D-ribose 5-phosphate <=> D-Glyceraldehyde 3-phosphate + Acetaldehyde (R01066, EC 4.1.2.4). Catalysed by deoxyribose-phosphate aldolase: Tresu_1875.
* 3-Oxoacyl-[acyl-carrier protein] <=> (3R)-3-Hydroxyacyl-[acyl-carrier protein]. (3R)-3-Hydroxyacyl-[acyl-carrier protein] + NADP+ <=> 3-Oxoacyl-[acyl-carrier protein] + NADPH + H+ (R02767, EC 1.1.1.100). Catalysed by 3-oxoacyl-[acyl-carrier protein] reductase: Tresu_0406, Tresu_0960.
* (3R)-3-Hydroxyacyl-[acyl-carrier protein] <=> trans-2,3-Dehydroacyl-[acyl-carrier protein]. (3R)-3-Hydroxyacyl-[acyl-carrier protein] <=> trans-2,3-Dehydroacyl-[acyl-carrier protein] + H2O (R10208, EC 4.2.1.59). Catalysed by 3-hydroxyacyl-[acyl-carrier-protein] dehydratase: Tresu_0408.
* UDP-N-acetylmuramoyl-L-alanine <=> UDP-N-acetylmuramoyl-L-alanyl-D-glutamate. ATP + UDP-N-acetylmuramoyl-L-alanine + D-Glutamate <=> ADP + Orthophosphate + UDP-N-acetylmuramoyl-L-alanyl-D-glutamate (R02783, EC 6.3.2.9). Catalysed by UDP-N-acetylmuramoylalanine--D-glutamate ligase: Tresu_0479.
* UDP-N-acetylmuramoyl-L-alanyl-gamma-D-glutamyl-L-lysine <=> UDPMurNAc(oyl-L-Ala-D-gamma-Glu-L-Lys-D-Ala-D-Ala). ATP + UDP-N-acetylmuramoyl-L-alanyl-gamma-D-glutamyl-L-lysine + D-Alanyl-D-alanine <=> ADP + Orthophosphate + UDPMurNAc(oyl-L-Ala-D-gamma-Glu-L-Lys-D-Ala-D-Ala) (R04573, EC 6.3.2.10). Catalysed by UDP-N-acetylmuramoyl-tripeptide--D-alanyl-D-alanine ligase: Tresu_1596.
* UDPMurNAc(oyl-L-Ala-D-gamma-Glu-L-Lys-D-Ala-D-Ala) <=> MurAc(oyl-L-Ala-D-gamma-Glu-L-Lys-D-Ala-D-Ala)-diphospho-undecaprenol. UDPMurNAc(oyl-L-Ala-D-gamma-Glu-L-Lys-D-Ala-D-Ala) + di-trans,poly-cis-Undecaprenyl phosphate <=> UMP + MurAc(oyl-L-Ala-D-gamma-Glu-L-Lys-D-Ala-D-Ala)-diphospho-undecaprenol (R05629, EC 2.7.8.13). Catalysed by phospho-N-acetylmuramoyl-pentapeptide-transferase: Tresu_2111.
* MurAc(oyl-L-Ala-D-gamma-Glu-L-Lys-D-Ala-D-Ala)-diphospho-undecaprenol <=> Undecaprenyl-diphospho-N-acetylmuramoyl-(N-acetylglucosamine)-L-alanyl-gamma-D-glutamyl-L-lysyl-D-alanyl-D-alanine. MurAc(oyl-L-Ala-D-gamma-Glu-L-Lys-D-Ala-D-Ala)-diphospho-undecaprenol + UDP-N-acetyl-alpha-D-glucosamine <=> Undecaprenyl-diphospho-N-acetylmuramoyl-(N-acetylglucosamine)-L-alanyl-gamma-D-glutamyl-L-lysyl-D-alanyl-D-alanine + UDP (R05662, EC 2.4.1.227). Catalysed by UDP-N-acetylglucosamine--N-acetylmuramyl-(pentapeptide) pyrophosphoryl-undecaprenol N-acetylglucosamine transferase: Tresu_1291.
* XTP <=> Xanthosine 5'-phosphate. XTP + H2O <=> Xanthosine 5'-phosphate + Diphosphate (R02720, EC 3.6.1.66). Catalysed by XTP/dITP diphosphohydrolase: Tresu_1426.
* Pantetheine <=> Pantetheine 4'-phosphate. ATP + Pantetheine <=> ADP + Pantetheine 4'-phosphate (R02971, EC 2.7.1.33). Catalysed by type III pantothenate kinase: Tresu_1135.
* 3-Mercaptolactate <=> Mercaptopyruvate. 3-Mercaptolactate + NAD+ <=> Mercaptopyruvate + NADH + H+ (R03104, EC 1.1.1.27). Catalysed by L-lactate dehydrogenase: Tresu_1312.
* UDP-N-acetylmuramoyl-L-alanine <=> UDP-N-acetylmuramate. ATP + UDP-N-acetylmuramate + L-Alanine <=> ADP + Orthophosphate + UDP-N-acetylmuramoyl-L-alanine (R03193, EC 6.3.2.8). Catalysed by UDP-N-acetylmuramate--alanine ligase: Tresu_1282.
* 2-Carboxy-2,5-dihydro-5-oxofuran-2-acetate <=> 2-Oxo-2,3-dihydrofuran-5-acetate. 2-Carboxy-2,5-dihydro-5-oxofuran-2-acetate <=> 2-Oxo-2,3-dihydrofuran-5-acetate + CO2 (R03470, EC 4.1.1.44). Catalysed by 4-carboxymuconolactone decarboxylase: Tresu_1943, Tresu_1985.
* 3'-AMP <=> Adenosine. 3'-AMP + H2O <=> Adenosine + Orthophosphate (R01562, EC 3.1.3.6). Catalysed by 5'/3'-nucleotidase: Tresu_1070.
* 3'-UMP <=> Uridine. 3'-UMP + H2O <=> Uridine + Orthophosphate (R01877, EC 3.1.3.6). Catalysed by 5'/3'-nucleotidase: Tresu_1070.
* Carbamate <=> Carbamoyl phosphate. ATP + Carbamate <=> ADP + Carbamoyl phosphate (R01395, EC 6.3.5.5). Catalysed by carbamoyl-phosphate synthase large subunit: Tresu_0019; carbamoyl-phosphate synthase small subunit: Tresu_0018.
* L-Selenocysteine <=> L-Alanine + Hydrogen selenide. L-Selenocysteine + Reduced acceptor <=> Hydrogen selenide + L-Alanine + Acceptor (R03599, EC 4.4.1.16). Catalysed by cysteine desulfurase / selenocysteine lyase: Tresu_1507.
* Glutaminyl-tRNA <=> L-Glutamyl-tRNA(Gln). Glutaminyl-tRNA + L-Glutamate + Orthophosphate + ADP <=> L-Glutamyl-tRNA(Gln) + L-Glutamine + ATP + H2O (R03905, EC 6.3.5.7). Catalysed by aspartyl-tRNA(Asn)/glutamyl-tRNA(Gln) amidotransferase subunit A: Tresu_0397; aspartyl-tRNA(Asn)/glutamyl-tRNA(Gln) amidotransferase subunit B: Tresu_0398; aspartyl-tRNA(Asn)/glutamyl-tRNA(Gln) amidotransferase subunit C: Tresu_0396.
* 3'-CMP <=> Cytidine. 3'-CMP + H2O <=> Cytidine + Orthophosphate (R02370, EC 3.1.3.6). Catalysed by 5'/3'-nucleotidase: Tresu_1070.
* Selenohomocysteine <=> L-Selenomethionine. Selenohomocysteine + 5-Methyltetrahydropteroyltri-L-glutamate <=> L-Selenomethionine + Tetrahydropteroyltri-L-glutamate (R09365, EC 2.1.1.13, 2.1.1.14). Catalysed by 5-methyltetrahydrofolate--homocysteine methyltransferase: Tresu_1844; 5-methyltetrahydropteroyltriglutamate--homocysteine methyltransferase: Tresu_0256.
* L-Selenomethionine <=> Selenomethionyl-tRNA(Met). ATP + L-Selenomethionine + tRNA(Met) <=> AMP + Diphosphate + Selenomethionyl-tRNA(Met) (R04773, EC 6.1.1.10). Catalysed by methionyl-tRNA synthetase: Tresu_1337.
* Guanosine 3'-phosphate <=> Guanosine. Guanosine 3'-phosphate + H2O <=> Guanosine + Orthophosphate (R02148, EC 3.1.3.6). Catalysed by 5'/3'-nucleotidase: Tresu_1070.
* Linamarin <=> Acetone cyanohydrin. Linamarin + H2O <=> Acetone cyanohydrin + beta-D-Glucose (R10040, EC 3.2.1.21). Catalysed by beta-glucosidase: Tresu_0402.
* (S)-2-Aminobutanoate <=> 2-Oxobutanoate. (S)-2-Aminobutanoate + 2-Oxoglutarate <=> 2-Oxobutanoate + L-Glutamate (R10991, EC 2.6.1.42). Catalysed by branched-chain amino acid aminotransferase: Tresu_2160.
* Daidzin <=> Daidzein. Daidzin + H2O <=> Daidzein + beta-D-Glucose (R13051, EC 3.2.1.21). Catalysed by beta-glucosidase: Tresu_0402.
* Acyl-[acyl-carrier protein] + Malonyl-[acyl-carrier protein] <=> 3-Oxoacyl-[acyl-carrier protein] + CO2 + Acyl-carrier protein (R02768, EC 2.3.1.179). Catalysed by 3-oxoacyl-[acyl-carrier-protein] synthase II: Tresu_0407.

Other genes on the map
* Tresu_1436: V-type ATP synthase alpha chain [K02117; EC 7.1.2.2, 7.2.2.1]
* Tresu_1620: V-type ATP synthase alpha chain [K02117; EC 7.1.2.2, 7.2.2.1]
* Tresu_1435: V-type ATPase, D subunit [K02118]
* Tresu_1619: V-type ATP synthase beta chain [K02118]
* Tresu_1618: V-type ATP synthase subunit D [K02120]
* Tresu_1438: V-type ATP synthase subunit E [K02121]
* Tresu_1621: putative V-type ATPase, subunit E [K02121]
* Tresu_1434: V-type ATPase 116 kDa subunit [K02123]
* Tresu_1624: V-type ATPase 116 kDa subunit [K02123]
* Tresu_1433: H+transporting two-sector ATPase C subunit [K02124]
* Tresu_1623: H+transporting two-sector ATPase C subunit [K02124]
* Tresu_0373: Peptidoglycan glycosyltransferase [K03587; EC 3.4.16.4]
* Tresu_1129: penicillin-binding protein, 1A family [K05366; EC 2.4.99.28, 3.4.16.4]
* Tresu_1249: penicillin-binding protein 2 [K05515; EC 3.4.16.4]
* Tresu_0391: Serine-type D-Ala-D-Ala carboxypeptidase [K07258; EC 3.4.16.4]
* Tresu_0319: peptidase M15B and M15C DD-carboxypeptidase VanY/endolysin [K07260; EC 3.4.17.14]
* Tresu_0616: peptidase M15B and M15C DD-carboxypeptidase VanY/endolysin [K07260; EC 3.4.17.14]

This pathway is Metabolic pathways - Treponema succinifaciens.
KEGG pathway tsu01100

Modules complete in this genome
* Valine/isoleucine biosynthesis, pyruvate => valine / 2-oxobutanoate => isoleucine (M00019)
* Serine biosynthesis, glycerate-3P => serine (M00020)
* Cysteine biosynthesis, serine => cysteine (M00021)
* Shikimate pathway, phosphoenolpyruvate + erythrose-4P => chorismate (M00022)
* Ornithine biosynthesis, glutamate => ornithine (M00028)
* Adenine ribonucleotide biosynthesis, IMP => ADP,ATP (M00049)
* Pyrimidine ribonucleotide biosynthesis, UMP => UDP/UTP,CDP/CTP (M00052)
* beta-Oxidation, acyl-CoA synthesis (M00086)
* C1-unit interconversion, prokaryotes (M00140)
* Citrate cycle, first carbon oxidation, oxaloacetate => 2-oxoglutarate (M00010)
* Glycolysis, core module involving three-carbon compounds (M00002)
* PRPP biosynthesis, ribose-5P => PRPP (M00005)
* Glycolysis (Embden-Meyerhof pathway), glucose => pyruvate (M00001)
* Proline biosynthesis, glutamate => proline (M00015)
* Threonine biosynthesis, aspartate => homoserine => threonine (M00018)
* Coenzyme A biosynthesis, pantothenate => CoA (M00120)
* Galactose degradation, Leloir pathway, galactose => alpha-D-glucose-1P (M00632)
* UDP-Gal biosynthesis, Gal => UDP-Gal (M00554)
* Phosphate acetyltransferase-acetate kinase pathway, acetyl-CoA => acetate (M00579)
* Leucine biosynthesis, 2-oxoisovalerate => 2-oxoisocaproate (M00432)
* Fatty acid biosynthesis, elongation (M00083)
* Arginine biosynthesis, ornithine => arginine (M00844)
* Glycogen degradation, glycogen => glucose-6P (M00855)
* dTDP-L-Rha biosynthesis, Glc-1P => dTDP-L-Rha (M00793)
* Pyridoxal phosphate biosynthesis, R5P + glyceraldehyde-3P + glutamine => pyridoxal-P (M00916)
* Thiamine salvage pathway, HMP/HET => TMP (M00899)
* UDP-GlcA/GalA biosynthesis, UDP-Glc => UDP-GlcA => UDP-GalA (M00999)

Related pathways
* Glycolysis / Gluconeogenesis; Citrate cycle (TCA cycle); Pentose phosphate pathway; Pentose and glucuronate interconversions; Fructose and mannose metabolism; Galactose metabolism; Ascorbate and aldarate metabolism; Fatty acid biosynthesis; Oxidative phosphorylation; Arginine biosynthesis; Purine metabolism; Pyrimidine metabolism; Alanine, aspartate and glutamate metabolism; Glycine, serine and threonine metabolism; Monobactam biosynthesis; Cysteine and methionine metabolism; Valine, leucine and isoleucine degradation; Valine, leucine and isoleucine biosynthesis; Lysine biosynthesis; Arginine and proline metabolism; Carbapenem biosynthesis; Histidine metabolism; Tyrosine metabolism; Phenylalanine metabolism; Benzoate degradation; Phenylalanine, tyrosine and tryptophan biosynthesis; Novobiocin biosynthesis; Taurine and hypotaurine metabolism; Selenocompound metabolism; Cyanoamino acid metabolism; D-Amino acid metabolism; Glutathione metabolism; Starch and sucrose metabolism; Other glycan degradation; Amino sugar and nucleotide sugar metabolism; Streptomycin biosynthesis; Polyketide sugar unit biosynthesis; Acarbose and validamycin biosynthesis; O-Antigen nucleotide sugar biosynthesis; O-Antigen repeat unit biosynthesis; Exopolysaccharide biosynthesis; Peptidoglycan biosynthesis; Teichoic acid biosynthesis; Glycerolipid metabolism; Glycerophospholipid metabolism; Pyruvate metabolism; Glyoxylate and dicarboxylate metabolism; Propanoate metabolism; Butanoate metabolism; C5-Branched dibasic acid metabolism; One carbon pool by folate; Methane metabolism; Carbon fixation by Calvin cycle; Other carbon fixation pathways; Thiamine metabolism; Riboflavin metabolism; Vitamin B6 metabolism; Nicotinate and nicotinamide metabolism; Pantothenate and CoA biosynthesis; Biotin metabolism; Folate biosynthesis; Terpenoid backbone biosynthesis; Nitrogen metabolism; Sulfur metabolism; Degradation of flavonoids; Biosynthesis of various plant secondary metabolites
